Benzoxazinoid biosynthesis in Cellvibrio japonicus (strain Ueda107)
Subsystem of Path2Models BMID000000140293, a genome-scale metabolic model of Cellvibrio japonicus (strain Ueda107). It holds 1 reaction and 3 genes.
The model assigns no subsystems; reactions are grouped by the KEGG pathway of their KEGG reaction, so a group may be only a fragment of its pathway. Arrows are two-way because the pipeline did not curate directions.

reaction | equation | compartment | EC | gene rule | PMID
MNXR5141_i: (1S,2R)-1-C-(indol-3-yl)glycerol 3-phosphate D-glyceraldehyde-3-phosphate-lyase | indole + D-glyceraldehyde 3-phosphate <=> (1S,2R)-1-C-(indol-3-yl)glycerol 3-phosphate(2-) | intracellular | 4.1.2.8, 4.2.1.20 | CJA_1752 or MetaCyc_GHIT_1744_MONOMER or MetaCyc_GHIT_1745_MONOMER | -